One subsystem of Shewanella_sp_S7_bc7_testmultiplegenomes (TheMEMOLab/SalmonMicrobialGenomeAtlas_SMGA), a genome-scale metabolic model of Shewanella sp. S7: 4 reactions and 2 genes.

reaction | equation | compartment | EC | gene rule | PMID
carbamate hydro-lyase | Carbamate + 2 H+ <=> CO2 + Ammonium | cytosol | - | - | -
NADH:hydroxylamine oxidoreductase | H2O + NAD+ + Ammonium <=> 2 H+ + Hydroxylamine + NADH | cytosol | - | Shewanella_sp._S7_bc7__testmultiplegenomes.RAST.CDS.3898 | -
nitric oxide dioxygenase | NADH + 2 Nitric oxide + 2 O2 => H+ + NAD+ + 2 Nitrate | cytosol | 1.14.12.17 | Shewanella_sp._S7_bc7__testmultiplegenomes.RAST.CDS.3728 | -
nitric oxide dioxygenase | NADPH + 2 Nitric oxide + 2 O2 => H+ + NADP+ + 2 Nitrate | cytosol | 1.14.12.17 | Shewanella_sp._S7_bc7__testmultiplegenomes.RAST.CDS.3728 | -

Subsystem: Nitrogen metabolism